Glutamate metabolism in Microbacterium humi DSM 21799
Subsystem of EMBL GEMs Microbacterium humi DSM 21799, a genome-scale metabolic model of Microbacterium humi DSM 21799. It holds 4 reactions and 5 genes.
The model file names no subsystems; reactions are grouped by the subsystem or pathway that their identifiers have in BiGG, VMH, KEGG or MetaCyc, so a group may be only a fragment of its pathway.

reaction | equation | compartment | EC | gene rule | PMID
GLNS: Glutamine synthetase | ATP + L-Glutamate + Ammonium → ADP + L-Glutamine + H+ + Phosphate | cytosol | 6.3.1.2 | WP_091185796.1 | -
GLUN: Glutaminase | L-Glutamine + H2O → L-Glutamate + Ammonium | cytosol | 6.3.5.5 | WP_091181989.1 | -
GLUDy: Glutamate dehydrogenase (NADP) | L-Glutamate + H2O + NADP+ ⇌ 2-Oxoglutarate + H+ + NADPH + Ammonium | cytosol | 1.4.1.4 | WP_091179809.1 | -
GLUSy: Glutamate synthase (NADPH) | 2-Oxoglutarate + L-Glutamine + H+ + NADPH → 2 L-Glutamate + NADP+ | cytosol | 1.4.1.13 | WP_091186120.1 and WP_091186124.1 | -